Pyrimidine synthesis in Escherichia coli KTE22
Subsystem of AGORA2 Escherichia coli KTE22, a genome-scale metabolic model of Escherichia coli KTE22, version 2.01. It holds 23 reactions and 22 genes.

1. Carbamoyl-Phosphate Synthase (Glutamine-Hydrolysing) (CBPS), EC 6.3.5.5
   2 ATP + L-glutamine + H2O + Bicarbonate => 2 ADP + Carbamoyl phosphate + L-glutamate + 2 H+ + phosphate  (cytosol)
   Genes: 1169341.3.4728_4.peg or 1169341.3.4729_1.peg
   Rhea 18636; KEGG R00575; MetaNetX MNXR96485

2. aspartate carbamoyltransferase (ASPCT), EC 2.1.3.2
   L-aspartate + Carbamoyl phosphate => N-Carbamoyl-L-aspartate + H+ + phosphate  (cytosol)
   Genes: 1169341.3.4478_5.peg
   Rhea 20016; KEGG R01397; MetaNetX MNXR96080

3. Dihydroorotase (DHORTS), EC 3.5.2.3
   (S)-dihydroorotate + H2O <=> N-Carbamoyl-L-aspartate + H+  (cytosol)
   Genes: 1169341.3.813_6.peg
   Rhea 24299; KEGG R01993; MetaNetX MNXR97428

4. CTP Synthase (Glutamine) (CTPS2), EC 6.3.4.2
   ATP + L-glutamine + H2O + UTP => ADP + CTP + L-glutamate + 2 H+ + phosphate  (cytosol)
   Genes: 1169341.3.2719_19.peg
   Rhea 26429; KEGG R00573; MetaNetX MNXR96945

5. dihydoorotic acid dehydrogenase (quinone8) (DHORD2), EC 1.3.5.2
   (S)-dihydroorotate + Ubiquinone-8 => Orotate + Ubiquinol-8  (cytosol)
   Genes: 1169341.3.700_7.peg
   MetaNetX MNXR68704

6. Orotidine-5-phosphate pyrophosphate phosphoribosyltransferase (OROTPT), EC 2.4.2.10
   Orotate + 5-Phospho-alpha-D-ribose 1-diphosphate => Orotidine 5-phosphate + Diphosphate  (cytosol)
   Genes: 1169341.3.3718_13.peg
   MetaNetX MNXR69599

7. Orotidine-5-Phosphate Decarboxylase (OMPDC), EC 4.1.1.23
   H+ + Orotidine 5-phosphate => CO2 + UMP  (cytosol)
   Genes: 1169341.3.1146_14.peg
   Rhea 11599; KEGG R00965; MetaNetX MNXR102190

8. dihydroorotic acid (menaquinone-8) (DHORD5), EC 1.3.5.2
   (S)-dihydroorotate + Menaquinone 8 => Menaquinol 8 + Orotate  (cytosol)
   Genes: 1169341.3.700_7.peg
   MetaNetX MNXR26702

9. Uridine Kinase (ATP:Uridine) (URIK1), EC 2.7.1.213, 2.7.1.48
   ATP + Uridine => ADP + H+ + UMP  (cytosol)
   Genes: WEA_RS14630 or WP_001295424.1 or (WEA_RS10825 or WP_000808350.1)
   KEGG R00964; MetaNetX MNXR105162

10. cytidine kinase (dCTP:Cytidine) (URIK10), EC 2.7.1.48
   Cytidine + dCTP => CMP + dCDP + H+  (cytosol)
   Genes: WEA_RS14630 or (WP_000808350.1 or WEA_RS10825)
   MetaNetX MNXR73903

11. cytidine kinase (dUTP:Cytidine) (URIK11), EC 2.7.1.48
   Cytidine + dUTP => CMP + dUDP + H+  (cytosol)
   Genes: WEA_RS14630 or (WEA_RS10825 or WP_000808350.1)
   MetaNetX MNXR73904

12. cytidine kinase (dATP:Cytidine) (URIK12), EC 2.7.1.48
   Cytidine + dATP => CMP + dADP + H+  (cytosol)
   Genes: WEA_RS14630 or (WP_000808350.1 or WEA_RS10825)
   MetaNetX MNXR59265

13. cytidine kinase (dGTP:Cytidine) (URIK13), EC 2.7.1.48
   Cytidine + dGTP => CMP + dGDP + H+  (cytosol)
   Genes: WEA_RS14630 or (WP_000808350.1 or WEA_RS10825)
   MetaNetX MNXR73843

14. cytidine kinase (dTTP:Cytidine) (URIK14), EC 2.7.1.48
   Cytidine + dTTP => CMP + dTDP + H+  (cytosol)
   Genes: WEA_RS14630 or (WP_000808350.1 or WEA_RS10825)
   MetaNetX MNXR73844

15. uridine kinase (GTP:Uridine) (URIK2), EC 2.7.1.48
   GTP + Uridine => GDP + H+ + UMP  (cytosol)
   Genes: WEA_RS14630 or WP_001295424.1 or (WP_000808350.1 or WEA_RS10825)
   KEGG R00968; MetaNetX MNXR105163

16. uridine kinase (ITP:Uridine) (URIK3), EC 2.7.1.48
   ITP(3-) + Uridine => H+ + IDP(3-) + UMP  (cytosol)
   Genes: WEA_RS14630 or WP_001295424.1 or (WP_000808350.1 or WEA_RS10825)
   KEGG R00970; MetaNetX MNXR105164

17. uridine kinase (UTP:Uridine) (URIK4), EC 2.7.1.48
   Uridine + UTP => H+ + UDP + UMP  (cytosol)
   Genes: WEA_RS14630 or (WP_000808350.1 or WEA_RS10825)
   MetaNetX MNXR73712

18. uridine kinase (dCTP:Uridine) (URIK5), EC 2.7.1.48
   dCTP + Uridine => dCDP + H+ + UMP  (cytosol)
   Genes: WEA_RS14630 or (WEA_RS10825 or WP_000808350.1)
   MetaNetX MNXR73895

19. uridine kinase (dUTP:Uridine) (URIK6), EC 2.7.1.48
   dUTP + Uridine => dUDP + H+ + UMP  (cytosol)
   Genes: WEA_RS14630 or (WEA_RS10825 or WP_000808350.1)
   MetaNetX MNXR73896

20. uridine kinase (dATP:Uridine) (URIK7), EC 2.7.1.48
   dATP + Uridine => dADP + H+ + UMP  (cytosol)
   Genes: WEA_RS14630 or (WEA_RS10825 or WP_000808350.1)
   MetaNetX MNXR59266

21. uridine kinase (dGTP:Uridine) (URIK8), EC 2.7.1.48
   dGTP + Uridine => dGDP + H+ + UMP  (cytosol)
   Genes: WEA_RS14630 or (WEA_RS10825 or WP_000808350.1)
   MetaNetX MNXR73814

22. uridine kinase (dTTP:Uridine) (URIK9), EC 2.7.1.48
   dTTP + Uridine => dTDP + H+ + UMP  (cytosol)
   Genes: WEA_RS14630 or (WEA_RS10825 or WP_000808350.1)
   MetaNetX MNXR73845

23. yUMP synthetase (YUMPS), EC 4.2.1.70
   alpha-D-Ribose 5-phosphate + uracil <=> H2O + Pseudouridine 5-phosphate  (cytosol)
   Genes: (WEA_RS08590 and WEA_RS13415) or (WEA_RS01370 and (WP_000846343.1 or WEA_RS19780) and WEA_RS14065 and WEA_RS18410 and WEA_RS19535 and (WP_000079096.1 or WEA_RS11950))
   MetaNetX MNXR70083

Genes: 1169341.3.4478_5.peg, 1169341.3.4728_4.peg, 1169341.3.4729_1.peg, 1169341.3.2719_19.peg, 1169341.3.700_7.peg, 1169341.3.813_6.peg, 1169341.3.1146_14.peg, 1169341.3.3718_13.peg, WEA_RS14630, WP_001295424.1, WEA_RS10825, WP_000808350.1, WEA_RS08590, WEA_RS13415, WEA_RS01370, WP_000846343.1, WEA_RS19780, WEA_RS14065, WEA_RS18410, WEA_RS19535, WP_000079096.1, WEA_RS11950